One subsystem of LPL_RA7 (Devlin-Moyer/macaw), a genome-scale metabolic model of Lactiplantibacillus plantarum WCFS1: 4 reactions and 5 genes.

1. homoserine O-succinyltransferase, EC 2.3.1.46
   L-homoserine + succinyl-CoA -> CoA + O-succinyl-L-homoserine  (system)
   Genes: lp_2537

2. cystathionine gamma-lyase;O-succinylhomoserine(thiol)-lyase;cystathionine gamma-synthase, EC 2.5.1.48
   L-cysteine + O-succinyl-L-homoserine <-> L-cystathionine + H+ + succinate  (system)
   Genes: lp_0255 or lp_2634

3. cystathionine beta-lyase;L-cystathione beta-lyase;cystathionine-beta-lyase
   L-cystathionine -> 2-aminoprop-2-enoate + L-homocysteine + H+  (system)
   Genes: lp_3517

4. methionine synthase;cobalamin-independent methionine synthase;5-methyltetrahydropteroyltriglutamate:homocysteine S-methyltransferase;homocysteine methyltransferase;cobalamin-independent homocysteine transmethylase, EC 2.1.1.14
   N5-methyltetrahydropteroyl tri-L-glutamate + L-homocysteine <-> tetrahydropteroyl tri-L-glutamate + L-methionine  (system)
   Genes: lp_1375

Subsystem: L-methionine biosynthesis I